Gut microbiome atlas model msp_1221: Amino sugar and nucleotide sugar metabolism
Organism: [Mycoplasma] sp. CAG:776 (metagenomic species pangenome msp_1221)
9 reactions.
The model file names no subsystems; reactions are grouped by the subsystem or pathway that their identifiers have in BiGG, VMH, KEGG or MetaCyc, so a group may be only a fragment of its pathway.

reaction | equation | compartment | EC | gene rule | PMID
rxn00016: Hexosaminidase | H2O + Chitobiose → 2 N-Acetyl-D-glucosamine | cytosol | 3.2.1.52 | - | -
rxn06883: Protein-N(pai)-phosphohistidine:sugar N(pai)-phosphotransferase | H+ + N-Acetyl-D-glucosamine + Protein N-pros-phosphohistidine → N-Acetyl-D-glucosamine 6-phosphate + Protein histidine | cytosol | 2.7.1.69 | - | -
rxn01506: N-Acetyl-D-glucosamine 6-phosphate 2-epimerase | N-Acetyl-D-glucosamine 6-phosphate ⇌ N-Acetylmannosamine 6-phosphate | cytosol | 5.1.3.9 | - | -
rxn01485: D-Glucosamine 1-phosphate 1,6-phosphomutase | D-Glucosamine1-phosphate ⇌ D-Glucosamine phosphate | cytosol | 5.4.2.10, 5.4.2.2 | - | -
rxn03638: Acetyl-CoA:D-glucosamine-1-phosphate N-acetyltransferase | Acetyl-CoA + D-Glucosamine1-phosphate → CoA + H+ + N-Acetyl-D-glucosamine1-phosphate | cytosol | 2.3.1.157, 2.3.1.4 | - | -
rxn00293: UTP:N-acetyl-alpha-D-glucosamine-1-phosphate uridylyltransferase | UTP + N-Acetyl-D-glucosamine1-phosphate ⇌ PPi + UDP-N-acetylglucosamine | cytosol | 2.7.7.23 | - | -
rxn00461: Phosphoenolpyruvate:UDP-N-acetyl-D-glucosamine | UDP-N-acetylglucosamine + Phosphoenolpyruvate ⇌ Phosphate + H+ + UDP-N-acetylglucosamine enolpyruvate | cytosol | 2.5.1.7 | - | -
rxn02284: UDP-N-acetylmuramate:NADP+ oxidoreductase | NADH + H+ + UDP-N-acetylglucosamine enolpyruvate → NAD + UDP-MurNAc | cytosol | 1.1.1.158 | - | -
rxn02285: UDP-N-acetylmuramate:NADP+ oxidoreductase | NADPH + H+ + UDP-N-acetylglucosamine enolpyruvate → NADP + UDP-MurNAc | cytosol | 1.1.1.158 | - | -